Pathway: Biosynthesis of nucleotide sugars - Corynebacterium diphtheriae HC04
KEGG pathway cda01250
Organism: Corynebacterium diphtheriae HC04 (Prokaryotes > Bacteria > Actinomycetota > Corynebacterium)
Genes are placed on KEGG's reference pathway by orthology. The organism may not use every step.
Class: Pathway map

[UDP-MurNAc biosynthesis, Fru-6P => UDP-MurNAc (module M00995, complete in this genome)]
Step 1: D-Fructose 6-phosphate => D-Glucosamine 6-phosphate. L-Glutamine + D-Fructose 6-phosphate <=> L-Glutamate + D-Glucosamine 6-phosphate (R00768, EC 2.6.1.16). Catalysed by glutamine---fructose-6-phosphate transaminase (isomerizing): glmS (CDHC04_1598).
Step 2: D-Glucosamine 6-phosphate => alpha-D-Glucosamine 1-phosphate. alpha-D-Glucosamine 1-phosphate <=> D-Glucosamine 6-phosphate (R02060, EC 5.4.2.10). Catalysed by phosphoglucosamine mutase: pmmC (CDHC04_0468).
Step 3: alpha-D-Glucosamine 1-phosphate => N-Acetyl-alpha-D-glucosamine 1-phosphate. Acetyl-CoA + alpha-D-Glucosamine 1-phosphate <=> CoA + N-Acetyl-alpha-D-glucosamine 1-phosphate (R05332, EC 2.3.1.157). Catalysed by bifunctional UDP-N-acetylglucosamine pyrophosphorylase / glucosamine-1-phosphate N-acetyltransferase: glmU (CDHC04_0819).
Step 4: N-Acetyl-alpha-D-glucosamine 1-phosphate => UDP-N-acetyl-alpha-D-glucosamine. UTP + N-Acetyl-alpha-D-glucosamine 1-phosphate <=> Diphosphate + UDP-N-acetyl-alpha-D-glucosamine (R00416, EC 2.7.7.23). Catalysed by bifunctional UDP-N-acetylglucosamine pyrophosphorylase / glucosamine-1-phosphate N-acetyltransferase: glmU.
Step 5: UDP-N-acetyl-alpha-D-glucosamine => UDP-N-acetyl-3-(1-carboxyvinyl)-D-glucosamine. Phosphoenolpyruvate + UDP-N-acetyl-alpha-D-glucosamine <=> UDP-N-acetyl-3-(1-carboxyvinyl)-D-glucosamine + Orthophosphate (R00660, EC 2.5.1.7). Catalysed by UDP-N-acetylglucosamine 1-carboxyvinyltransferase: murA (CDHC04_1775).
Step 6: UDP-N-acetyl-3-(1-carboxyvinyl)-D-glucosamine => UDP-N-acetylmuramate. UDP-N-acetylmuramate + NAD+ <=> UDP-N-acetyl-3-(1-carboxyvinyl)-D-glucosamine + NADH + H+ (R03191, EC 1.3.1.98). Catalysed by UDP-N-acetylmuramate dehydrogenase: murB (CDHC04_0294). Alternatively: UDP-N-acetylmuramate + NADP+ <=> UDP-N-acetyl-3-(1-carboxyvinyl)-D-glucosamine + NADPH + H+ (R03192, EC 1.3.1.98). Catalysed by UDP-N-acetylmuramate dehydrogenase: murB.

[UDP-Glc biosynthesis, Glc => UDP-Glc (module M00549, complete in this genome)]
Step 1: alpha-D-Glucose => alpha-D-Glucose 6-phosphate. ATP + alpha-D-Glucose <=> ADP + alpha-D-Glucose 6-phosphate (R01786, EC 2.7.1.2). Catalysed by glucokinase: CDHC04_0421, glk (CDHC04_1531). Alternatively: Polyphosphate + alpha-D-Glucose <=> Polyphosphate + alpha-D-Glucose 6-phosphate (R02189, EC 2.7.1.63). Catalysed by polyphosphate glucokinase: ppgK (CDHC04_1327).
Step 2: alpha-D-Glucose 6-phosphate => D-Glucose 1-phosphate. D-Glucose 1-phosphate <=> alpha-D-Glucose 6-phosphate (R00959, EC 5.4.2.2). Catalysed by phosphoglucomutase: pgm (CDHC04_1770).
Step 3: D-Glucose 1-phosphate => UDP-glucose. UTP + D-Glucose 1-phosphate <=> Diphosphate + UDP-glucose (R00289, EC 2.7.7.9). Catalysed by UTP--glucose-1-phosphate uridylyltransferase: galU (CDHC04_0782).

[dTDP-L-Rha biosynthesis, Glc-1P => dTDP-L-Rha (module M00793, complete in this genome)]
Step 1: D-Glucose 1-phosphate => dTDP-glucose. dTTP + D-Glucose 1-phosphate <=> Diphosphate + dTDP-glucose (R02328, EC 2.7.7.24). Catalysed by glucose-1-phosphate thymidylyltransferase: rmlA (CDHC04_0271).
Step 2: dTDP-glucose => dTDP-4-oxo-6-deoxy-D-glucose. dTDP-glucose <=> dTDP-4-oxo-6-deoxy-D-glucose + H2O (R06513, EC 4.2.1.46). Catalysed by dTDP-glucose 4,6-dehydratase: rmlB (CDHC04_0273).
Step 3: dTDP-4-oxo-6-deoxy-D-glucose <=> dTDP-4-dehydro-beta-L-rhamnose (R06514, EC 5.1.3.13). Catalysed by dTDP-4-dehydrorhamnose 3,5-epimerase/reductase: rmlD (CDHC04_0272).
Step 4: dTDP-4-dehydro-beta-L-rhamnose => dTDP-L-rhamnose. dTDP-L-rhamnose + NADP+ <=> dTDP-4-dehydro-beta-L-rhamnose + NADPH + H+ (R02777, EC 1.1.1.133). Catalysed by dTDP-4-dehydrorhamnose 3,5-epimerase/reductase: rmlD.

[GDP-Man biosynthesis, Fru-6P => GDP-Man (module M01000, complete in this genome)]
Step 1: D-Fructose 6-phosphate <=> D-Mannose 6-phosphate. D-Mannose 6-phosphate <=> D-Fructose 6-phosphate (R00772, EC 5.3.1.8). Catalysed by mannose-6-phosphate isomerase: manA (CDHC04_0592).
Step 2: D-Mannose 6-phosphate <=> D-Mannose 1-phosphate (R01818, EC 5.4.2.8). Catalysed by phosphomannomutase: pmmB (CDHC04_0190), pmmA (CDHC04_0590).
Step 3: D-Mannose 1-phosphate => GDP-mannose. GTP + D-Mannose 1-phosphate <=> Diphosphate + GDP-mannose (R00885, EC 2.7.7.13). Catalysed by mannose-1-phosphate guanylyltransferase: CDHC04_0586.

[UDP-Gal biosynthesis, Gal => UDP-Gal (module M00554, complete in this genome)]
Step 1: alpha-D-Galactose => alpha-D-Galactose 1-phosphate. ATP + alpha-D-Galactose <=> ADP + alpha-D-Galactose 1-phosphate (R01092, EC 2.7.1.6). Catalysed by galactokinase: galK (CDHC04_0930), CDHC04_1572.
Step 2: alpha-D-Galactose 1-phosphate => UDP-alpha-D-galactose. UDP-glucose + alpha-D-Galactose 1-phosphate <=> D-Glucose 1-phosphate + UDP-alpha-D-galactose (R00955, EC 2.7.7.12). Catalysed by UDPglucose--hexose-1-phosphate uridylyltransferase: galT (CDHC04_0929).

[UDP-Galf biosynthesis, UDP-Glc => UDP-Galf (module M01004, complete in this genome)]
Step 1: UDP-glucose <=> UDP-alpha-D-galactose (R00291, EC 5.1.3.2). Catalysed by UDP-glucose 4-epimerase: galE (CDHC04_1337).
Step 2: UDP-alpha-D-galactose <=> UDP-alpha-D-galactofuranose (R00505, EC 5.4.99.9). Catalysed by UDP-galactopyranose mutase: glf (CDHC04_2119).

[Further reactions]
* UDP-glucose => UDP-glucuronate. UDP-glucose + H2O + 2 NAD+ <=> UDP-glucuronate + 2 NADH + 2 H+ (R00286, EC 1.1.1.22). Catalysed by UDPglucose 6-dehydrogenase: CDHC04_2065.
* D-Glucose 1-phosphate => ADP-glucose. ATP + D-Glucose 1-phosphate <=> Diphosphate + ADP-glucose (R00948, EC 2.7.7.27). Catalysed by glucose-1-phosphate adenylyltransferase: CDHC04_0906.
* alpha-D-Glucose 6-phosphate <=> D-Fructose 6-phosphate (R13199, EC 5.3.1.9). Catalysed by glucose-6-phosphate isomerase: pgi (CDHC04_0753).
* UDP-L-arabinose <=> UDP-L-arabinofuranose (R09009, EC 5.4.99.9). Catalysed by UDP-galactopyranose mutase: glf.

[Modules complete in this genome]
* UDP-Glc biosynthesis, Glc => UDP-Glc (M00549)
* UDP-Gal biosynthesis, Gal => UDP-Gal (M00554)
* dTDP-L-Rha biosynthesis, Glc-1P => dTDP-L-Rha (M00793)
* UDP-GlcNAc biosynthesis, prokaryotes, Fru-6P => UDP-GlcNAc (M00909)
* UDP-MurNAc biosynthesis, Fru-6P => UDP-MurNAc (M00995)
* UDP-Galf biosynthesis, UDP-Glc => UDP-Galf (M01004)
* GDP-Man biosynthesis, Fru-6P => GDP-Man (M01000)
